SRR9275266.asm1 (Gibbons-Lab/2021_microbiome_course_data), a genome-scale metabolic model of an organism or community that the file does not name: subsystems with one or two reactions
The model file names no subsystems; reactions are grouped by the subsystem or pathway that their identifiers have in BiGG, VMH, KEGG or MetaCyc, so a group may be only a fragment of its pathway.

1 2 Propanediol Catabolism
- (R)-Propane-1,2-diol => H2O + Propanal in the cytosol. R Propane 1 2 diol dehydratase, no gene assigned.

Pantothenate and CoA biosynthesis
- 2-Dehydropantoate <=> 3-Methyl-2-oxobutanoate + Formaldehyde in the cytosol. 2-dehydropantoate formaldehyde-lyase (3-methyl-2-oxobutanoate-forming) (EC 2.1.2.11, 4.1.2.12), encoded by k79_290_35.
- Beta-Alanine + ATP + (R)-Pantoate => AMP + H+ + (R)-Pantothenate + Diphosphate in the cytosol. Pantoate---beta-alanine ligase (EC 6.3.2.1), encoded by k79_321_25.

Ubiquinone and other terpenoid-quinone biosynthesis
- 2-Oxoglutarate + H+ + Isochorismate <=> 2-Succinyl-6-hydroxy-2,4-cyclohexadiene-1-carboxylate + CO2 + Pyruvate in the cytosol. 2 succinyl 6 hydroxy 2 4 cyclohexadiene 1 carboxylate synthase (EC 2.2.1.9, 2.5.1.64, 4.1.1.71, 4.1.3.-, 4.2.99.20), no gene assigned.
- All-trans-Heptaprenyl diphosphate + Isopentenyl diphosphate => All-trans-Octaprenyl diphosphate + Diphosphate in the cytosol. R05611, encoded by k79_197_6.

Benzoate degradation
- CoA + 3-Oxoadipyl-CoA => Acetyl-CoA + Succinyl-CoA in the cytosol. 3-oxoadipyl-CoA thiolase (EC 2.3.1.16, 2.3.1.174), no gene assigned.
- 4-Carboxymuconolactone + H+ => 5-Oxo-4,5-dihydrofuran-2-acetate + CO2 in the cytosol. 4 carboxymuconolactone decarboxylase (EC 4.1.1.44), encoded by k79_108_11.

Cofactor and Prosthetic Group Biosynthesis, Thiamine Metabolism
- 4-Hydroxy-benzyl alcohol + NAD+ <=> 4-Hydroxybenzaldehyde + H+ + NADH in the cytosol. 4 hydroxy benzyl alcohol dehydrogenase, no gene assigned.

PHB byosynthesis
- Acetoacetyl-CoA + H+ + NADPH <=> (R)-3-Hydroxybutyryl-CoA + NADP+ in the cytosol. Acetoacetyl CoA reductase (EC 1.1.1.36), no gene assigned.

Pentose and glucuronate interconversions
- Alpha-L-Arabinan (3 subunits) + 2 H2O => 3 L-Arabinose in the extracellular space. Alpha-N-arabinofuranosidase, encoded by k79_210_25.

Aminosugars metabolism
- N-Acetyl-D-glucosamine 6-phosphate <=> N-Acetyl-D-glucosamine 1-phosphate in the cytosol. Phosphoacetylglucosamine mutase (EC 5.4.2.3), no gene assigned.

Alternate Carbon, Butanediol Metabolism
- R Acetoin + CoA + NAD+ => Acetaldehyde + Acetyl-CoA + H+ + NADH in the cytosol. Acetoin dehydrogenase, encoded by k79_44_31.

Vitamins & Cofactor Biosynthesis
- Adenosyl cobinamide + H2O <=> Adenosyl-cobyric acid + 1-Aminopropan-2-ol in the cytosol. MNXR85327 (EC 3.5.1.90), no gene assigned.

aminophosphonate metabolism
- 2-Aminoethylphosphonate + Pyruvate => Phosphonoacetaldehyde + L-Alanine + H+ in the cytosol. 2 aminoethylphosphonate pyruvate transaminase (EC 2.6.1.37), encoded by k79_260_23.
- Phosphonoacetaldehyde + H2O => Acetaldehyde + Phosphate in the cytosol. Phosphonoacetaldehyde hydrolase (EC 3.11.1.1), encoded by k79_260_22 or k79_260_23.

Phosphonate and phosphinate metabolism
- 2-Aminoethylphosphonate + Pyruvate <=> L-Alanine + Phosphonoacetaldehyde + H+ in the cytosol. 2 aminoethylphosphonate pyruvate transaminase, encoded by k79_260_23.
- H2O + Phosphonoacetaldehyde => Acetaldehyde + Phosphate in the cytosol. Phosphonoacetaldehyde hydrolase, encoded by k79_260_22.

Coenzymes and prosthetic groups
- 5-amino-1-(5-phospho-D-ribosyl)imidazole + H2O => 4-Amino-5-hydroxymethyl-2-methylpyrimidine + Glycolaldehyde + 0.5 O2 + Phosphate in the cytosol. 4 amino 5 hydroxymethyl 2 methylpyrimidine synthetase, encoded by k79_146_41.
- Dethiobiotin + 2 Sulfur => Biotin + Hydrogen sulfide in the cytosol. Biotin synthase (EC 2.8.1.6), encoded by k79_43_101.

Amino acid metabolism: Cysteine and Methionine metabolism
- O Acetyl L homoserine + Hydrogen sulfide => Acetate + L-Homocysteine + H+ in the cytosol. O-aceytlhomoserine thiol lyase, encoded by k79_287_10.

Purine metabolism (De novo)
- 5-amino-1-(5-phospho-D-ribosyl)imidazole + ATP + CO2 + H2O => 5-amino-1-(5-phospho-D-ribosyl)imidazole-4-carboxylate + ADP + 2 H+ + Phosphate in the cytosol. Phosphoribosylaminoimidazole carboxylase  ATP dependent, encoded by k79_96_33.
- ATP + Glycine + 5-Phospho-beta-D-ribosylamine <=> ADP + N1-(5-Phospho-D-ribosyl)glycinamide + H+ + Phosphate in the cytosol. Phosphoribosylamine---glycine ligase (EC 6.3.4.13), encoded by k79_49_40.

IMP Biosynthesis
- 5-amino-1-(5-phospho-D-ribosyl)imidazole + CO2 <=> 5-amino-1-(5-phospho-D-ribosyl)imidazole-4-carboxylate + H+ in the cytosol. Phosphoribosylaminoimidazole carboxylase (EC 4.1.1.21), encoded by k79_96_33 or (k79_290_30 and k79_96_33).

Glycerolipid metabolism
- D-Glyceraldehyde + H+ + NADPH <=> Glycerol + NADP+ in the cytosol. Alcohol dehydrogenase  glycerol  NADP (EC 1.1.1.2, 1.1.1.21, 1.1.1.372, 1.1.1.72), encoded by k79_144_41 or k79_303_2.

Ubiquinone Biosynthesis
- 2-Demethylmenaquinone 8 + S-Adenosyl-L-methionine + H+ => S-Adenosyl-L-homocysteine + Menaquinol 8 in the cytosol. S-adenosylmethione:2-demthylmenaquinone methyltransferase (menaquinone 8), encoded by k79_309_244.

Phenylalanine, tyrosine and tryptophan biosynthesis
- Chorismate + Ammonium => Anthranilate + H2O + H+ + Pyruvate in the cytosol. Anthranilate synthase 2 (EC 4.1.3.27), encoded by k79_1_63 or k79_1_64 or (k79_1_63 and k79_1_64).
- NADP+ + Quinate <=> 3-Dehydroquinate + H+ + NADPH in the cytosol. Quinate dehydrogenase  NADP, encoded by k79_309_242.

beta-Alanine metabolism
- L-Carnosine + H2O => Beta-Alanine + L-Histidine in the cytosol. Nalpha-(beta-alanyl)-L-histidine hydrolase IR, encoded by k79_218_16 or k79_309_116.
- Beta-Alanine + Pyruvate <=> L-Alanine + Malonate semialdehyde in the cytosol. B alanine pyruvate aminotransferase (EC 2.6.1.18), encoded by k79_43_101.

ARG transport
- L-Arginine [extracellular space] + Ornithine [cytosol] <=> L-Arginine [cytosol] + Ornithine [extracellular space]. Arginine/ornithine antiporter, encoded by k79_309_19.

Alanine, aspartate and glutamate metabolism
- L-Aspartate + H+ => L-Alanine + CO2 in the cytosol. Aspartate 4-decarboxylase (EC 4.1.1.12), encoded by k79_267_50.
- Pyruvate + L-Serine => L-Alanine + Hydroxypyruvate in the cytosol. Serine-pyruvate aminotransferase (EC 2.6.1.51), encoded by k79_108_65.

Cell Envelope Biosynthesis, Cellulose Metabolism
- Cellobiose + H2O => 2 D-Glucose in the periplasm. Beta glucosidase  periplasmic, encoded by k79_256_21.

Alternate Carbon and Nitrogen source, Nucleotide Metabolism
- 3-Ureidoisobutyrate + H2O + 2 H+ => L-3-Amino-isobutanoate + CO2 + Ammonium in the cytosol. Beta ureidopropionase, no gene assigned.

Cellulose Metabolism
- Cellobiose + Phosphate <=> D-Glucose 1-phosphate + D-Glucose in the cytosol. Cellobiose phosphorylase (EC 2.4.1.20), encoded by k79_303_3.

Other function
- Choline + FAD => Betaine aldehyde + FADH2 in the cytosol. Choline dehydrogenase  FAD dependent (EC 1.1.99.1), encoded by k79_267_42.

Alternate Carbon and Nitrogen source, D Amino acids Metabolism
- FAD + H2O + D-Methionine => 2-keto-4-methylthiobutyrate + FADH2 + Ammonium in the cytosol. D Amino acid dehydrogenase  D met, no gene assigned.

Pyrimidine Biosynthesis
- NADH + Orotate + H+ => (S)-Dihydroorotate + NAD+ in the cytosol. Dihydoorotic acid dehydrogenase (EC 1.3.1.14), encoded by k79_134_54.

Alternate Carbon, Ascorbate and Aldarate Metabolism
- 2 5 Dioxopentanoate + H2O + NADP+ <=> 2-Oxoglutarate + 2 H+ + NADPH in the cytosol. Ketoglutarate semialdehyde dehydrogenase, no gene assigned.

Methionine Salvage
- 2,3-diketo-5-methylthio-1-phosphopentane + H2O => 1,2-Dihydroxy-5-(methylthio)pent-1-en-3-one + Phosphate in the cytosol. Enolase-phosphatase E1 (EC 3.1.3.77), no gene assigned.

Energy Metabolism
- FADH2 + Menaquinone 8 => FAD + Menaquinol 8 in the cytosol. Menaquinone:FAD oxidoreductase, encoded by k79_27_28 or (k79_27_27 and k79_27_28).

Phosphate and sulfur
- Flavin mononucleotide reduced C17H21N4O9P + Methanesulfonate + O2 => Formaldehyde + FMN C17H19N4O9P + H2O + H+ + Sulfite in the cytosol. FmnRD dependent monooxygenase  methanesulfonate, no gene assigned.

Oxidoreduction of electron transfer metabolites
- Oxidized ferredoxin + Hydrogen => Reduced ferredoxin + 2 H+ in the cytosol. FNRR3, encoded by k79_108_42.
- H+ + NADPH + Succinyl-CoA <=> CoA + NADP+ + Succinic semialdehyde in the cytosol. Succinyl-coA reductase (NADPH) (EC 1.2.1.76), no gene assigned.

Cholesterol metabolism
- Farnesyl diphosphate + Isopentenyl diphosphate => Geranylgeranyl diphosphate + Diphosphate in the cytosol. Farnesyltranstransferase (EC 2.5.1.29), encoded by k79_144_19 or k79_197_6 or k79_36_25.

Vitamin B12 and protoheme metabolism
- Adenosyl cobinamide + GTP <=> Adenosyl cobinamide phosphate + GDP + H+ in the cytosol. GDOCBIK, encoded by k79_16_30.

Glucan Metabolism
- Beta-1,3/1,4-glucan (Barley, n=4, Glc beta1->3,4 Glc) + 3 H2O => 4 D-Glucose in the cytosol. Glucan hydrolysis by beta-1,4- and beta-1,3 glucosidase, encoded by k79_176_25 or k79_92_12.
- Beta-1,3/1,4-glucan (Barley, n=6, Glc beta1->3,4 Glc) + 5 H2O => 6 D-Glucose in the cytosol. Glucan hydrolysis by beta-1,4- and beta-1,3 glucosidase, encoded by k79_176_25 or k79_92_12.

Putative Transporters
- 4-Aminobutanoate [cytosol] + L-Glutamate [extracellular space] <=> 4-Aminobutanoate [extracellular space] + L-Glutamate [cytosol]. 4-aminobutyrate/glutamate antiport, no gene assigned.

Photorespiration/Glyoxylate Degredation
- Glyoxylate + H+ + NADH + Ammonium => Glycine + H2O + NAD+ in the cytosol. Gylcine dehydrogenase (deamidating), encoded by k79_43_62.

Alternate Carbon and Nitrogen source, Dipeptide Metabolism
- Glycylglycine + H2O => 2 Glycine in the cytosol. Hydrolysis of glycylycine for uptake, no gene assigned.

Calvin cycle/Pentose phosphate pathway
- (R)-S-Lactoylglutathione <=> Reduced glutathione + Methylglyoxal in the cytosol. Glyoxalase I; Ni-dependent (EC 4.4.1.5), encoded by k79_114_16.

Glutathione metabolism
- 2 Reduced glutathione + Hydrogen peroxide => Oxidized glutathione + 2 H2O in the cytosol. Glutathione peridoxase (EC 1.11.1.9), encoded by k79_197_44.

Nitrite metabolism
- 2 H+ + Hydroxylamine + NADH <=> H2O + NAD+ + Ammonium in the cytosol. Hydroxylamine reductase (EC 1.7.1.10, 1.7.99.1), encoded by k79_114_45.
- Nitrate + Reduced thioredoxin => H2O + Nitrite + Oxidized thioredoxin in the cytosol. NTRARz, encoded by k79_197_44.

Teichoic acid biosynthesis
- All trans Hexaprenyl diphosphate + Isopentenyl diphosphate => All-trans-Heptaprenyl diphosphate + Diphosphate in the cytosol. Trans-hexaprenyltranstransferase (EC 2.5.1.-), encoded by k79_197_6.

Sulfite metabolism
- Mercaptopyruvate + Sulfite => Pyruvate + Thiosulfate in the cytosol. 3-Mercaptopyruvate:Cyanide Sulfurtransferase, no gene assigned.

Citrate cycle (TCA cycle)
- Isocitrate + NAD+ <=> 2-Oxoglutarate + CO2 + NADH in the cytosol. Isocitrate dehydrogenase (NAD) (EC 1.1.1.286, 1.1.1.41), encoded by k79_36_16.

Fatty acid elongation
- Acetyl-CoA + 20 H+ + 7 Malonyl CoA + 14 NADPH => 7 CO2 + 8 CoA + 6 H2O + Hexadecanoate (n-C16:0) + 14 NADP+ in the cytosol. B-ketoacyl synthetase (palmitate, n-C16:0) (EC 2.3.1.41, 2.3.1.85), encoded by (k79_126_3 and k79_304_82) or (k79_146_36 and k79_203_32 and k79_304_82) or (k79_126_3 and k79_146_36 and k79_203_32 and k79_304_82 and k79_309_233).

Channel-type facilitator
- H+ [extracellular space] + Potassium [cytosol] => H+ [cytosol] + Potassium [extracellular space]. Potassium transport out via proton antiport, encoded by k79_309_132.
- Zinc [extracellular space] => Zinc [cytosol]. Cation Diffusion Facilitator (Cdf) Tcdb:2.A.4.2.3, encoded by k79_256_71 or k79_287_47 or k79_49_47.

Respiratory chain
- D-Lactate + Menaquinone 6 => Menaquinol 6 + Pyruvate in the cytosol. LDH D1, encoded by k79_176_18.
- 3 H+ [cytosol] + Menaquinone 6 [cytosol] + NADPH [cytosol] => 2 H+ [extracellular space] + Menaquinol 6 [cytosol] + NADP+ [cytosol]. NDH 1, encoded by k79_309_130 and k79_309_132 and k79_309_136 and k79_309_138 and k79_309_139.

Laminarine Metabolism
- H2O + Laminaribiose => 2 D-Glucose in the cytosol. Laminaribiase, encoded by k79_176_25 or k79_92_12.

Membrane Metabolism
- ATP + (R)-3-Hydroxybutanoate + 2 L-Lysine + 2 NADP+ + 3.5 O2 + Octanoyl-CoA (n-C8:0CoA) + Salicylate + L-Serine => ADP + Carboxymycobactin T (R=8 carbon, final carbon is carboxyl group) + CO2 + CoA + 5 H2O + 2 H+ + 2 NADPH + Phosphate in the cytosol. MCBTS3, encoded by k79_117_46 and k79_146_36.

Photosynthesis
- H+ + NADPH + 0.5 O2 => H2O + NADP+ in the cytosol. Mehler reaction (EC 1.6.3.2), encoded by k79_309_169.

Cofactor and Prosthetic Group Biosynthesis, Terpenoid backbone biosynthesis
- 2-C-methyl-D-erythritol 4-phosphate + CTP + H+ => 4-(cytidine 5'-diphospho)-2-C-methyl-D-erythritol + Diphosphate in the cytosol. 2-C-methyl-D-erythritol 4-phosphate cytidylyltransferase, encoded by k79_57_7.

Cell Wall/Membrane/Envelope Metabolism
- H2O + 1D-myo-Inositol 1-phosphate => Myo-Inositol + Phosphate in the cytosol. Myo-inositol 1-phosphatase, encoded by k79_96_3.
- Phosphoenolpyruvate + UDP-N-acetyl-D-glucosamine => Phosphate + UDP-N-acetyl-3-O-(1-carboxyvinyl)-D-glucosamine in the cytosol. UDP-N-acetylglucosamine 1-carboxyvinyltransferase, encoded by k79_194_85.

Cofactor biosynthesis: Folate biosynthesis
- 2 H+ + 5,10-Methylenetetrahydrofolate + NADPH => 5-Methyltetrahydrofolate + NADP+ in the cytosol. 5, 10 methylenetetrahydrofolate reductase NADPH (EC 1.5.1.20), encoded by k79_260_68.

Other
- H+ + Ammonia <=> Ammonium in the cytosol. Ammomnium proton dissociation, spontaneous (no gene).

NO3 transport
- Nitrate [extracellular space] <=> Nitrate [cytosol]. Nitrate transport, extracellular, no gene assigned.

Biomass and maintenance functions
- ATP + H2O => ADP + H+ + Phosphate in the cytosol. Nucleoside-triphosphatase (ATP) (EC 3.6.1.15, 3.6.1.3, 3.6.1.5, 3.6.1.8, 3.6.3.1, 3.6.3.10, 3.6.3.11, 3.6.3.12, 3.6.3.14, 3.6.3.15, 3.6.3.16, 3.6.3.17, 3.6.3.18, 3.6.3.19, 3.6.3.2, 3.6.3.20, 3.6.3.21, 3.6.3.22, 3.6.3.23, 3.6.3.24, 3.6.3.25, 3.6.3.26, 3.6.3.27, 3.6.3.28, 3.6.3.29, 3.6.3.3, 3.6.3.30, 3.6.3.31, 3.6.3.32, 3.6.3.33, 3.6.3.34, 3.6.3.35, 3.6.3.36, 3.6.3.37, 3.6.3.38, 3.6.3.39, 3.6.3.4, 3.6.3.40, 3.6.3.41, 3.6.3.42, 3.6.3.43, 3.6.3.44, 3.6.3.46, 3.6.3.47, 3.6.3.48, 3.6.3.49, 3.6.3.5, 3.6.3.50, 3.6.3.51, 3.6.3.52, 3.6.3.53, 3.6.3.54, 3.6.3.6, 3.6.3.7, 3.6.3.8, 3.6.3.9, 3.6.4.1, 3.6.4.10, 3.6.4.11, 3.6.4.12, 3.6.4.13, 3.6.4.2, 3.6.4.3, 3.6.4.4, 3.6.4.5, 3.6.4.6, 3.6.4.7, 3.6.4.8, 3.6.4.9), encoded by k79_260_109 or k79_309_23.
- ATP + H2O => ADP + H+ + Phosphate in the cytosol. ATP maintenance requirement (EC 3.6.1.15, 3.6.1.3, 3.6.1.5), no gene assigned.

Porphyrin and chlorophyll metabolism
- Dihydrosirohydrochlorin + NADP+ => H+ + NADPH + Sirohydrochlorin in the cytosol. PC2DHG, encoded by k79_166_40.

Vitamin B6 metabolism
- Pyridoxamine + Pyruvate <=> L-Alanine + Pyridoxal in the cytosol. Pyridoxamine-pyruvic transaminase, no gene assigned.
- O2 + Pyridoxine => Hydrogen peroxide + Pyridoxal in the cytosol. Pyridoxine oxidase (EC 1.1.3.12, 1.4.3.5), encoded by k79_291_74.

Phenylalanine metabolism
- H2O + O2 + Phenethylamine => Hydrogen peroxide + Ammonium + Phenylacetaldehyde in the cytosol. Phenethylamine oxidase (EC 1.4.3.21, 1.4.3.22, 1.4.3.4, 1.4.3.6), no gene assigned.

Aromatic Compounds Degradation, Phenylacetyl CoA Catabolom
- Phenylethyl alcohol + Pyrroloquinoline-quinone + H+ => Phenylacetaldehyde + Reduced pyrroloquinoline-quinone in the periplasm. PhenylethylalcoholPQQ oxidoreductase, no gene assigned.

Inorganic polyphosphates metabolism
- 47 GDP + Polyphosphate 50 => 47 GTP + Inorganic triphosphate in the cytosol. Polyphosphate utilization  GDP dependent, encoded by k79_36_56.
- 47 ATP + Inorganic triphosphate <=> 47 ADP + Polyphosphate 50 in the cytosol. Polyphosphate kinase  PolyP synthesis, encoded by k79_36_56.

CoA Biosynthesis
- D-4'-Phosphopantothenate + ATP + L-Cysteine => N-((R)-4-Phosphopantothenoyl)-L-cysteine + AMP + H+ + Diphosphate in the cytosol. 4'-Phosphopantothenate:L-cysteine ligase (EC 6.3.2.5), encoded by k79_58_9.

Translation
- Alpha-D-Ribose 5-phosphate + Uracil => H2O + Pseudouridine 5 phosphate in the cytosol. Pseudouridylate synthase, encoded by k79_144_6.

Pyridoxine Metabolism
- 2 Hydrogen peroxide + Pyridoxamine => 2 H2O + Ammonium + 0.5 O2 + Pyridoxal in the cytosol. Pyridoxal oxidase (EC 1.4.3.5), encoded by k79_291_74.

Raffinose Metabolism
- H2O + Raffinose => D-Fructose + Melibiose in the cytosol. Raffinose hydrolyzing enzyme (EC 3.2.1.26), encoded by k79_27_17.

ROS Detoxification
- 2 H+ + 2 Superoxide anion => Hydrogen peroxide + O2 in the cytosol. Superoxide dismutase (EC 1.15.1.1), encoded by k79_99_3.

Glycogen and sucrose metabolism
- D-Fructose 6-phosphate + UDPglucose => H+ + Sucrose 6-phosphate + UDP in the cytosol. Sucrose phosphate synthase (EC 2.4.1.14), encoded by k79_1_49.

FUM transport
- Fumarate [extracellular space] + Succinate [cytosol] <=> Fumarate [cytosol] + Succinate [extracellular space]. Succinate:fumarate antiporter, encoded by k79_203_34.

Thiamin Biosynthesis
- L-Cysteine + 1-deoxy-D-xylulose + L-Tyrosine => 4-Hydroxy-benzyl alcohol + 4-Methyl-5-(2-hydroxyethyl)-thiazole + CO2 + H2O + 2 H+ + Ammonium + Pyruvate in the cytosol. THZSN, encoded by k79_146_43.

Tryptophan metabolism
- 2-Oxoglutarate + L-Tryptophan <=> L-Glutamate + Indolepyruvate in the cytosol. Tryptophan transaminase (EC 2.6.1.27), encoded by k79_238_12 or k79_309_207.

Aminosugar metabolism
- H2O + UDP-N-acetyl-D-glucosamine <=> N-Acetyl-D-mannosamine + H+ + UDP in the cytosol. UDP-N-acetyl-D-glucosamine 2-epimerase (Hydrolysis) (EC 3.2.1.183, 5.1.3.14, 5.1.3.7), encoded by k79_108_25 or k79_38_1 or k79_43_42.
- UDP-N-acetyl-D-glucosamine <=> UDP-N-acetyl-D-galactosamine in the cytosol. UDP-N-acetylglucosamine 4-epimerase (EC 5.1.3.2, 5.1.3.7), encoded by k79_108_25 or k79_269_8 or k79_54_16.